# Amino sugar and nucleotide sugar metabolism - Planococcus sp. 11815
KEGG pathway plao00520
Organism: Planococcus sp. 11815 (Prokaryotes > Bacteria > Bacilli > Planococcus)
Projected from a reference pathway through KEGG orthologs, so not all of it need apply to this organism.
Only part of this genome's gene assignments is listed here.
Class: Metabolism > Glycan biosynthesis and metabolism

[UDP-GlcNAc biosynthesis, prokaryotes, Fru-6P => UDP-GlcNAc (module M00909, complete in this genome)]
(1) D-Fructose 6-phosphate => D-Glucosamine 6-phosphate. Reaction R00768.
(2) D-Glucosamine 6-phosphate <=> alpha-D-Glucosamine 1-phosphate. Reaction R02060.
(3) alpha-D-Glucosamine 1-phosphate => N-Acetyl-alpha-D-glucosamine 1-phosphate. Acetyl-CoA + alpha-D-Glucosamine 1-phosphate <=> CoA + N-Acetyl-alpha-D-glucosamine 1-phosphate (R05332, EC 2.3.1.157). Catalysed by bifunctional UDP-N-acetylglucosamine pyrophosphorylase / glucosamine-1-phosphate N-acetyltransferase: glmU (M1Q06_00260).
(4) N-Acetyl-alpha-D-glucosamine 1-phosphate => UDP-N-acetyl-alpha-D-glucosamine. UTP + N-Acetyl-alpha-D-glucosamine 1-phosphate <=> Diphosphate + UDP-N-acetyl-alpha-D-glucosamine (R00416, EC 2.7.7.23). Catalysed by bifunctional UDP-N-acetylglucosamine pyrophosphorylase / glucosamine-1-phosphate N-acetyltransferase: glmU.

[Further reactions]
UDP-glucose <=> UDP-alpha-D-galactose (R00291, EC 5.1.3.2). Catalysed by UDP-glucose 4-epimerase: galE (M1Q06_03815).
D-Glucose => alpha-D-Glucose 6-phosphate. Protein N(pi)-phospho-L-histidine + D-Glucose <=> Protein histidine + alpha-D-Glucose 6-phosphate (R02738, EC 2.7.1.199). Catalysed by glucose PTS system EIICBA or EIICB component: ptsG (M1Q06_03740).

[Modules complete in this genome]
UDP-GlcNAc biosynthesis, prokaryotes, Fru-6P => UDP-GlcNAc (M00909)
